Pathway: Degradation of aromatic compounds - Halomonas litopenaei
KEGG pathway hlb01220
Organism: Halomonas litopenaei (Prokaryotes > Bacteria > other Gammaproteobacteria > Halomonas)
Genes are placed on KEGG's reference pathway by orthology. The organism may not use every step.
Only part of this genome's gene assignments is listed here.
Class: Pathway map

Reactions:
- Acetaldehyde => Acetyl-CoA. Acetaldehyde + CoA + NAD+ <=> Acetyl-CoA + NADH + H+ (R00228, EC 1.2.1.10). Catalysed by acetaldehyde dehydrogenase / alcohol dehydrogenase: adhE (ACS8MR_02165).
- 1-Hydroxymethylnaphthalene => 1-Naphthaldehyde. 1-Hydroxymethylnaphthalene + NAD+ <=> 1-Naphthaldehyde + NADH + H+ (R06917, EC 1.1.1.1). Catalysed by S-(hydroxymethyl)glutathione dehydrogenase / alcohol dehydrogenase: ACS8MR_03925; acetaldehyde dehydrogenase / alcohol dehydrogenase: adhE.
- (2-Naphthyl)methanol => 2-Naphthaldehyde. (2-Naphthyl)methanol + NAD+ <=> 2-Naphthaldehyde + NADH + H+ (R06927, EC 1.1.1.1). Catalysed by S-(hydroxymethyl)glutathione dehydrogenase / alcohol dehydrogenase: ACS8MR_03925; acetaldehyde dehydrogenase / alcohol dehydrogenase: adhE.
